One subsystem of AGORA2 Enterococcus faecium VAN 332, a genome-scale metabolic model of Enterococcus faecium VAN 332, version 2.01: 11 reactions and 12 genes.

1. adenylsuccinate lyase, EC 4.3.2.2
   N6-(1,2-Dicarboxyethyl)-AMP ⇌ AMP + Fumarate  (cytosol)
   Genes: SKU_RS13415

2. adenylosuccinate lyase, EC 4.3.2.2
   (S)-2-[5-Amino-1-(5-phospho-D-ribosyl)imidazole-4-carboxamido]succinate ⇌ 5-Amino-1-(5-Phospho-D-ribosyl)imidazole-4-carboxamide + Fumarate  (cytosol)
   Genes: SKU_RS13415

3. Phosphoribosylaminoimidazolecarboxamide Formyltransferase, EC 2.1.2.3
   10-Formyltetrahydrofolate + 5-Amino-1-(5-Phospho-D-ribosyl)imidazole-4-carboxamide ⇌ 5-Formamido-1-(5-phospho-D-ribosyl)imidazole-4-carboxamide + 5,6,7,8-Tetrahydrofolate  (cytosol)
   Genes: 1157468.3.1922_12.peg

4. IMP Cyclohydrolase, EC 2.1.2.3, 3.5.4.10
   Water + IMP ⇌ 5-Formamido-1-(5-phospho-D-ribosyl)imidazole-4-carboxamide  (cytosol)
   Genes: 1157468.3.1922_12.peg

5. Glutamine Phosphoribosyldiphosphate Amidotransferase, EC 2.4.2.14
   L-glutamine + Water + 5-Phospho-alpha-D-ribose 1-diphosphate → L-glutamate + Diphosphate + 5-Phospho-beta-D-ribosylamine  (cytosol)
   Genes: 1157468.3.1925.peg

6. phosphoribosylglycinamide synthetase, EC 6.3.4.13
   ATP + Glycine + 5-Phospho-beta-D-ribosylamine → ADP + N1-(5-Phospho-D-ribosyl)glycinamide + proton + hydrogenphosphate  (cytosol)
   Genes: 1157468.3.1921.peg

7. phosphoribosylglycinamide formyltransferase, irreversible, EC 2.1.2.2
   10-Formyltetrahydrofolate + N1-(5-Phospho-D-ribosyl)glycinamide → N2-Formyl-N1-(5-phospho-D-ribosyl)glycinamide + proton + 5,6,7,8-Tetrahydrofolate  (cytosol)
   Genes: 1157468.3.1923_3.peg

8. Phosphoribosylformylglycinamidine Synthase, EC 6.3.5.3
   ATP + N2-Formyl-N1-(5-phospho-D-ribosyl)glycinamide + L-glutamine + Water → ADP + 2-(Formamido)-N1-(5-phospho-D-ribosyl)acetamidine + L-glutamate + proton + hydrogenphosphate  (cytosol)
   Genes: 1157468.3.1926_5.peg or 1157468.3.1927_6.peg or 1157468.3.1928_7.peg

9. phosphoribosylaminoimidazole synthase, EC 6.3.3.1
   ATP + 2-(Formamido)-N1-(5-phospho-D-ribosyl)acetamidine → ADP + 5-amino-1-(5-phospho-D-ribosyl)imidazole + 2 proton + hydrogenphosphate  (cytosol)
   Genes: 1157468.3.1924_8.peg

10. Phosphoribosylaminoimidazole carboxylase, EC 4.1.1.21
   5-amino-1-(5-phospho-D-ribosyl)imidazole + ATP + Bicarbonate → 5-amino-1-(5-phospho-D-ribosyl)imidazole-4-carboxylate + ADP + proton + hydrogenphosphate  (cytosol)
   Genes: 1157468.3.1932_9.peg or 1157468.3.1933_22.peg

11. phosphoribosylaminoimidazolesuccinocarboxamide synthase, EC 6.3.2.6
   5-amino-1-(5-phospho-D-ribosyl)imidazole-4-carboxylate + L-aspartate + ATP → (S)-2-[5-Amino-1-(5-phospho-D-ribosyl)imidazole-4-carboxamido]succinate + ADP + proton + hydrogenphosphate  (cytosol)
   Genes: 1157468.3.1929_10.peg

Subsystem: Purine synthesis